Glycine, serine and threonine metabolism - Chlorobium phaeobacteroides DSM 266
KEGG pathway cph00260
Organism: Chlorobium phaeobacteroides DSM 266 (Prokaryotes > Bacteria > Chlorobiota > Chlorobium)
Derived from the reference map by orthology, which does not show that the pathway is active here.
Class: Metabolism > Amino acid metabolism

Serine is derived from 3-phospho-D-glycerate, an intermediate of glycolysis, and glycine is derived from serine. Threonine is an essential amino acid, which animals cannot synthesize. In bacteria and plants, threonine is derived from aspartate.

Threonine biosynthesis, aspartate => homoserine => threonine (module M00018, complete in this genome):
1) L-Aspartate => 4-Phospho-L-aspartate. ATP + L-Aspartate <=> ADP + 4-Phospho-L-aspartate (R00480, EC 2.7.2.4). Catalysed by aspartate kinase: Cpha266_2583; bifunctional aspartokinase / homoserine dehydrogenase 1: Cpha266_2542.
2) 4-Phospho-L-aspartate => L-Aspartate 4-semialdehyde. L-Aspartate 4-semialdehyde + Orthophosphate + NADP+ <=> 4-Phospho-L-aspartate + NADPH + H+ (R02291, EC 1.2.1.11). Catalysed by aspartate-semialdehyde dehydrogenase: Cpha266_2287.
3) L-Aspartate 4-semialdehyde <=> L-Homoserine. L-Homoserine + NAD+ <=> L-Aspartate 4-semialdehyde + NADH + H+ (R01773, EC 1.1.1.3). Catalysed by bifunctional aspartokinase / homoserine dehydrogenase 1: Cpha266_2542. Alternatively: L-Homoserine + NADP+ <=> L-Aspartate 4-semialdehyde + NADPH + H+ (R01775, EC 1.1.1.3). Catalysed by bifunctional aspartokinase / homoserine dehydrogenase 1: Cpha266_2542.
4) L-Homoserine => O-Phospho-L-homoserine. ATP + L-Homoserine <=> ADP + O-Phospho-L-homoserine (R01771, EC 2.7.1.39). Catalysed by homoserine kinase: Cpha266_2545.
5) O-Phospho-L-homoserine => L-Threonine. O-Phospho-L-homoserine + H2O <=> L-Threonine + Orthophosphate (R01466, EC 4.2.3.1). Catalysed by threonine synthase: Cpha266_2546.

Glycine cleavage system (module M00621, complete in this genome):
1) Glycine + Lipoylprotein <=> [Protein]-S8-aminomethyldihydrolipoyllysine + CO2 (R03425, EC 1.4.4.2). Catalysed by glycine cleavage system P protein (glycine dehydrogenase) subunit 1: Cpha266_0574; glycine cleavage system P protein (glycine dehydrogenase) subunit 2: Cpha266_2496.
2) [Protein]-S8-aminomethyldihydrolipoyllysine + Tetrahydrofolate <=> Dihydrolipoylprotein + 5,10-Methylenetetrahydrofolate + Ammonia (R04125, EC 2.1.2.10). Catalysed by glycine cleavage system T protein (aminomethyltransferase): Cpha266_2017.
3) Dihydrolipoylprotein => Lipoylprotein. Dihydrolipoylprotein + NAD+ <=> Lipoylprotein + NADH + H+ (R03815, EC 1.8.1.4). Catalysed by dihydrolipoyl dehydrogenase: Cpha266_0726, Cpha266_1632.
4) From the substrate of step 2: Glycine + Tetrahydrofolate => Ammonia + 5,10-Methylenetetrahydrofolate. Glycine + Tetrahydrofolate + NAD+ <=> 5,10-Methylenetetrahydrofolate + Ammonia + CO2 + NADH + H+ (R01221, EC 1.4.1.27). Catalysed by glycine cleavage system P protein (glycine dehydrogenase) subunit 1: Cpha266_0574; glycine cleavage system P protein (glycine dehydrogenase) subunit 2: Cpha266_2496; dihydrolipoyl dehydrogenase: Cpha266_0726, Cpha266_1632; glycine cleavage system T protein (aminomethyltransferase): Cpha266_2017; glycine cleavage system H protein: Cpha266_0573.

Serine biosynthesis, glycerate-3P => serine (module M00020, partly present):
1) 3-Phospho-D-glycerate <=> 3-Phosphonooxypyruvate. 3-Phospho-D-glycerate + NAD+ <=> 3-Phosphonooxypyruvate + NADH + H+ (R01513, EC 1.1.1.95). Catalysed by D-3-phosphoglycerate dehydrogenase / 2-oxoglutarate reductase: Cpha266_1089.
2) 3-Phosphonooxypyruvate <=> O-Phospho-L-serine. Reaction R04173. No gene is listed for this step.
3) O-Phospho-L-serine => L-Serine. O-Phospho-L-serine + H2O <=> L-Serine + Orthophosphate (R00582, EC 3.1.3.3). Catalysed by phosphoserine phosphatase: Cpha266_0250.

Further reactions:
Glycine <=> L-Serine. 5,10-Methylenetetrahydrofolate + Glycine + H2O <=> Tetrahydrofolate + L-Serine (R00945, EC 2.1.2.1). Catalysed by glycine hydroxymethyltransferase: Cpha266_0601.
L-Serine + L-Homocysteine => L-Cystathionine. L-Serine + L-Homocysteine <=> L-Cystathionine + H2O (R01290, EC 4.2.1.22). Catalysed by cystathionine beta-synthase: Cpha266_2280.
L-Serine => L-Cysteine. L-Serine + Hydrogen sulfide <=> L-Cysteine + H2O (R00891, EC 4.2.1.22). Catalysed by cystathionine beta-synthase: Cpha266_2280.
L-Serine => Phosphatidylserine. CDP-diacylglycerol + L-Serine <=> CMP + Phosphatidylserine (R01800, EC 2.7.8.8). Catalysed by CDP-diacylglycerol---serine O-phosphatidyltransferase: Cpha266_1657.
L-Serine => L-Tryptophan. L-Serine + Indoleglycerol phosphate <=> L-Tryptophan + D-Glyceraldehyde 3-phosphate + H2O (R02722, EC 4.2.1.20). Catalysed by tryptophan synthase alpha chain: Cpha266_1933; tryptophan synthase beta chain: Cpha266_1943; tryptophan synthase beta chain: Cpha266_0335.
2-Phospho-D-glycerate <=> 3-Phospho-D-glycerate (R01518, EC 5.4.2.11). Catalysed by 2,3-bisphosphoglycerate-dependent phosphoglycerate mutase: Cpha266_0627.

Modules complete in this genome:
Threonine biosynthesis, aspartate => homoserine => threonine (M00018)
Glycine cleavage system (M00621)
